Organism: Homo sapiens

## Associated metabolites
PC(DiMe(11,5)/PGJ2); PC(DiMe(11,5)/TXB2); PC(DiMe(13,5)/18:1(12Z)-2OH(9,10)); PC(DiMe(13,5)/18:1(12Z)-O(9S,10R)); PC(DiMe(13,5)/18:1(9Z)-O(12,13)); PC(DiMe(13,5)/18:2(10E,12Z)+=O(9)); PC(DiMe(13,5)/18:2(9Z,11E)+=O(13)); PC(DiMe(13,5)/18:3(10,12,15)-OH(9)); PC(DiMe(13,5)/18:3(9,11,15)-OH(13)); PC(DiMe(13,5)/20:3(5Z,11Z,14Z)-O(8,9)); PC(DiMe(13,5)/20:3(5Z,8Z,11Z)-O(14R,15S)); PC(DiMe(13,5)/20:3(5Z,8Z,14Z)-O(11S,12R)); PC(DiMe(13,5)/20:3(6,8,11)-OH(5)); PC(DiMe(13,5)/20:3(8Z,11Z,14Z)-2OH(5,6)); PC(DiMe(13,5)/20:3(8Z,11Z,14Z)-O(5,6)); PC(DiMe(13,5)/20:4(5E,8Z,12Z,14Z)-OH(11R)); PC(DiMe(13,5)/20:4(5Z,7E,11Z,14Z)-OH(9)); PC(DiMe(13,5)/20:4(5Z,8Z,10E,14Z)-OH(12S)); PC(DiMe(13,5)/20:4(5Z,8Z,11Z,13E)+=O(15)); PC(DiMe(13,5)/20:4(5Z,8Z,11Z,13E)-OH(15S)); PC(DiMe(13,5)/20:4(5Z,8Z,11Z,14Z)-OH(16R)); PC(DiMe(13,5)/20:4(5Z,8Z,11Z,14Z)-OH(17)); PC(DiMe(13,5)/20:4(5Z,8Z,11Z,14Z)-OH(18R)); PC(DiMe(13,5)/20:4(5Z,8Z,11Z,14Z)-OH(19S)); PC(DiMe(13,5)/20:4(5Z,8Z,11Z,14Z)-OH(20)); PC(DiMe(13,5)/20:4(6E,8Z,11Z,13E)-2OH(5S,15S)); PC(DiMe(13,5)/20:4(6E,8Z,11Z,14Z)+=O(5)); PC(DiMe(13,5)/20:4(6E,8Z,11Z,14Z)-OH(5S)); PC(DiMe(13,5)/20:4(6Z,8E,10E,14Z)-2OH(5S,12R)); PC(DiMe(13,5)/20:4(7E,9E,11Z,13E)-3OH(5S,6R,15S)); PC(DiMe(13,5)/20:4(8Z,11Z,14Z,17Z)-2OH(5S,6R)); PC(DiMe(13,5)/20:5(5Z,8Z,10E,14Z,17Z)-OH(12)); PC(DiMe(13,5)/20:5(5Z,8Z,11Z,14Z,16E)-OH(18)); PC(DiMe(13,5)/20:5(5Z,8Z,11Z,14Z,16E)-OH(18R)); PC(DiMe(13,5)/20:5(6E,8Z,11Z,14Z,17Z)-OH(5)); PC(DiMe(13,5)/20:5(7Z,9Z,11E,13E,17Z)-3OH(5,6,15)); PC(DiMe(13,5)/22:5(4Z,7Z,10Z,13Z,19Z)-O(16,17)); PC(DiMe(13,5)/22:6(4Z,7Z,10Z,12E,16Z,19Z)-OH(14)); PC(DiMe(13,5)/22:6(4Z,7Z,10Z,13E,15E,19Z)-OH(17)); PC(DiMe(13,5)/22:6(4Z,7Z,11E,13Z,15E,19Z)-2OH(10S,17)); PC(DiMe(13,5)/22:6(4Z,8Z,10Z,13Z,16Z,19Z)-OH(7)); PC(DiMe(13,5)/22:6(5Z,7Z,10Z,13Z,16Z,19Z)-OH(4)); PC(DiMe(13,5)/22:6(5Z,8E,10Z,13Z,15E,19Z)-2OH(7S, 17S)); PC(DiMe(13,5)/5-iso PGF2VI); PC(DiMe(13,5)/6 keto-PGF1alpha); PC(DiMe(13,5)/DiMe(11,3)); PC(DiMe(13,5)/DiMe(11,5)); PC(DiMe(13,5)/DiMe(13,5)); PC(DiMe(13,5)/DiMe(9,3)); PC(DiMe(13,5)/DiMe(9,5)); PC(DiMe(13,5)/LTE4); PC(DiMe(13,5)/MonoMe(11,3)); PC(DiMe(13,5)/MonoMe(11,5)); PC(DiMe(13,5)/MonoMe(13,5)); PC(DiMe(13,5)/MonoMe(9,5)); PC(DiMe(13,5)/PGD1); PC(DiMe(13,5)/PGD2); PC(DiMe(13,5)/PGE1); PC(DiMe(13,5)/PGE2); PC(DiMe(13,5)/PGF1alpha); PC(DiMe(13,5)/PGF2alpha); PC(DiMe(13,5)/PGJ2); PC(DiMe(13,5)/TXB2); PC(DiMe(9,3)/18:1(12Z)-2OH(9,10)); PC(DiMe(9,3)/18:1(12Z)-O(9S,10R)); PC(DiMe(9,3)/18:1(9Z)-O(12,13)); PC(DiMe(9,3)/18:2(10E,12Z)+=O(9)); PC(DiMe(9,3)/18:2(9Z,11E)+=O(13)); PC(DiMe(9,3)/18:3(10,12,15)-OH(9)); PC(DiMe(9,3)/18:3(9,11,15)-OH(13)); PC(DiMe(9,3)/20:3(5Z,11Z,14Z)-O(8,9)); PC(DiMe(9,3)/20:3(5Z,8Z,11Z)-O(14R,15S)); PC(DiMe(9,3)/20:3(5Z,8Z,14Z)-O(11S,12R)); PC(DiMe(9,3)/20:3(6,8,11)-OH(5)); PC(DiMe(9,3)/20:3(8Z,11Z,14Z)-2OH(5,6)); PC(DiMe(9,3)/20:3(8Z,11Z,14Z)-O(5,6)); PC(DiMe(9,3)/20:4(5E,8Z,12Z,14Z)-OH(11R)); PC(DiMe(9,3)/20:4(5Z,7E,11Z,14Z)-OH(9)); PC(DiMe(9,3)/20:4(5Z,8Z,10E,14Z)-OH(12S)); PC(DiMe(9,3)/20:4(5Z,8Z,11Z,13E)+=O(15)); PC(DiMe(9,3)/20:4(5Z,8Z,11Z,13E)-OH(15S)); PC(DiMe(9,3)/20:4(5Z,8Z,11Z,14Z)-OH(16R)); PC(DiMe(9,3)/20:4(5Z,8Z,11Z,14Z)-OH(17)); PC(DiMe(9,3)/20:4(5Z,8Z,11Z,14Z)-OH(18R)); PC(DiMe(9,3)/20:4(5Z,8Z,11Z,14Z)-OH(19S)); PC(DiMe(9,3)/20:4(5Z,8Z,11Z,14Z)-OH(20)); PC(DiMe(9,3)/20:4(6E,8Z,11Z,13E)-2OH(5S,15S)); PC(DiMe(9,3)/20:4(6E,8Z,11Z,14Z)+=O(5)); PC(DiMe(9,3)/20:4(6E,8Z,11Z,14Z)-OH(5S)); PC(DiMe(9,3)/20:4(6Z,8E,10E,14Z)-2OH(5S,12R)); PC(DiMe(9,3)/20:4(7E,9E,11Z,13E)-3OH(5S,6R,15S)); PC(DiMe(9,3)/20:4(8Z,11Z,14Z,17Z)-2OH(5S,6R)); PC(DiMe(9,3)/20:5(5Z,8Z,10E,14Z,17Z)-OH(12)); PC(DiMe(9,3)/20:5(5Z,8Z,11Z,14Z,16E)-OH(18)); PC(DiMe(9,3)/20:5(5Z,8Z,11Z,14Z,16E)-OH(18R)); PC(DiMe(9,3)/20:5(6E,8Z,11Z,14Z,17Z)-OH(5)); PC(DiMe(9,3)/20:5(7Z,9Z,11E,13E,17Z)-3OH(5,6,15)); PC(DiMe(9,3)/22:5(4Z,7Z,10Z,13Z,19Z)-O(16,17)); PC(DiMe(9,3)/22:6(4Z,7Z,10Z,12E,16Z,19Z)-OH(14)); PC(DiMe(9,3)/22:6(4Z,7Z,10Z,13E,15E,19Z)-OH(17)); PC(DiMe(9,3)/22:6(4Z,7Z,11E,13Z,15E,19Z)-2OH(10S,17)); PC(DiMe(9,3)/22:6(4Z,8Z,10Z,13Z,16Z,19Z)-OH(7)); PC(DiMe(9,3)/22:6(5Z,7Z,10Z,13Z,16Z,19Z)-OH(4)); PC(DiMe(9,3)/22:6(5Z,8E,10Z,13Z,15E,19Z)-2OH(7S, 17S)); PC(DiMe(9,3)/5-iso PGF2VI); PC(DiMe(9,3)/6 keto-PGF1alpha); PC(DiMe(9,3)/DiMe(11,3)); PC(DiMe(9,3)/DiMe(11,5)); PC(DiMe(9,3)/DiMe(13,5)); PC(DiMe(9,3)/DiMe(9,3)); PC(DiMe(9,3)/DiMe(9,5)); PC(DiMe(9,3)/LTE4); PC(DiMe(9,3)/MonoMe(11,3)); PC(DiMe(9,3)/MonoMe(11,5)); PC(DiMe(9,3)/MonoMe(13,5)); PC(DiMe(9,3)/MonoMe(9,5)); PC(DiMe(9,3)/PGD1); PC(DiMe(9,3)/PGD2); PC(DiMe(9,3)/PGE1); PC(DiMe(9,3)/PGE2); PC(DiMe(9,3)/PGF1alpha); PC(DiMe(9,3)/PGF2alpha); PC(DiMe(9,3)/PGJ2); PC(DiMe(9,3)/TXB2); PC(DiMe(9,5)/18:1(12Z)-2OH(9,10)); PC(DiMe(9,5)/18:1(12Z)-O(9S,10R)); PC(DiMe(9,5)/18:1(9Z)-O(12,13)); PC(DiMe(9,5)/18:2(10E,12Z)+=O(9)); PC(DiMe(9,5)/18:2(9Z,11E)+=O(13)); PC(DiMe(9,5)/18:3(10,12,15)-OH(9)); PC(DiMe(9,5)/18:3(9,11,15)-OH(13)); PC(DiMe(9,5)/20:3(5Z,11Z,14Z)-O(8,9)); PC(DiMe(9,5)/20:3(5Z,8Z,11Z)-O(14R,15S)); PC(DiMe(9,5)/20:3(5Z,8Z,14Z)-O(11S,12R)); PC(DiMe(9,5)/20:3(6,8,11)-OH(5)); PC(DiMe(9,5)/20:3(8Z,11Z,14Z)-2OH(5,6)); PC(DiMe(9,5)/20:3(8Z,11Z,14Z)-O(5,6)); PC(DiMe(9,5)/20:4(5E,8Z,12Z,14Z)-OH(11R)); PC(DiMe(9,5)/20:4(5Z,7E,11Z,14Z)-OH(9)); PC(DiMe(9,5)/20:4(5Z,8Z,10E,14Z)-OH(12S)); PC(DiMe(9,5)/20:4(5Z,8Z,11Z,13E)+=O(15)); PC(DiMe(9,5)/20:4(5Z,8Z,11Z,13E)-OH(15S)); PC(DiMe(9,5)/20:4(5Z,8Z,11Z,14Z)-OH(16R)); PC(DiMe(9,5)/20:4(5Z,8Z,11Z,14Z)-OH(17)); PC(DiMe(9,5)/20:4(5Z,8Z,11Z,14Z)-OH(18R)); PC(DiMe(9,5)/20:4(5Z,8Z,11Z,14Z)-OH(19S)); PC(DiMe(9,5)/20:4(5Z,8Z,11Z,14Z)-OH(20)); PC(DiMe(9,5)/20:4(6E,8Z,11Z,13E)-2OH(5S,15S)); PC(DiMe(9,5)/20:4(6E,8Z,11Z,14Z)+=O(5)); PC(DiMe(9,5)/20:4(6E,8Z,11Z,14Z)-OH(5S)); PC(DiMe(9,5)/20:4(6Z,8E,10E,14Z)-2OH(5S,12R)); PC(DiMe(9,5)/20:4(7E,9E,11Z,13E)-3OH(5S,6R,15S)); PC(DiMe(9,5)/20:4(8Z,11Z,14Z,17Z)-2OH(5S,6R)); PC(DiMe(9,5)/20:5(5Z,8Z,10E,14Z,17Z)-OH(12)); PC(DiMe(9,5)/20:5(5Z,8Z,11Z,14Z,16E)-OH(18)); PC(DiMe(9,5)/20:5(5Z,8Z,11Z,14Z,16E)-OH(18R)); PC(DiMe(9,5)/20:5(6E,8Z,11Z,14Z,17Z)-OH(5)); PC(DiMe(9,5)/20:5(7Z,9Z,11E,13E,17Z)-3OH(5,6,15)); PC(DiMe(9,5)/22:5(4Z,7Z,10Z,13Z,19Z)-O(16,17)); PC(DiMe(9,5)/22:6(4Z,7Z,10Z,12E,16Z,19Z)-OH(14)); PC(DiMe(9,5)/22:6(4Z,7Z,10Z,13E,15E,19Z)-OH(17)); PC(DiMe(9,5)/22:6(4Z,7Z,11E,13Z,15E,19Z)-2OH(10S,17)); PC(DiMe(9,5)/22:6(4Z,8Z,10Z,13Z,16Z,19Z)-OH(7)); PC(DiMe(9,5)/22:6(5Z,7Z,10Z,13Z,16Z,19Z)-OH(4)); PC(DiMe(9,5)/22:6(5Z,8E,10Z,13Z,15E,19Z)-2OH(7S, 17S)); PC(DiMe(9,5)/5-iso PGF2VI); PC(DiMe(9,5)/6 keto-PGF1alpha); PC(DiMe(9,5)/DiMe(11,3)); PC(DiMe(9,5)/DiMe(11,5)); PC(DiMe(9,5)/DiMe(13,5)); PC(DiMe(9,5)/DiMe(9,3)); PC(DiMe(9,5)/DiMe(9,5)); PC(DiMe(9,5)/LTE4); PC(DiMe(9,5)/MonoMe(11,3)); PC(DiMe(9,5)/MonoMe(11,5)); PC(DiMe(9,5)/MonoMe(13,5)); PC(DiMe(9,5)/MonoMe(9,5)); PC(DiMe(9,5)/PGD1); PC(DiMe(9,5)/PGD2); PC(DiMe(9,5)/PGE1); PC(DiMe(9,5)/PGE2); PC(DiMe(9,5)/PGF1alpha); PC(DiMe(9,5)/PGF2alpha); PC(DiMe(9,5)/PGJ2); PC(DiMe(9,5)/TXB2); PC(LTE4/14:0); PC(LTE4/14:1(9Z)); PC(LTE4/15:0); PC(LTE4/16:0); PC(LTE4/16:1(9Z)); PC(LTE4/17:0); PC(LTE4/18:0); PC(LTE4/18:1(11Z)); PC(LTE4/18:1(9Z)); PC(LTE4/18:2(9Z,12Z)); PC(LTE4/18:3(6Z,9Z,12Z)); PC(LTE4/18:3(9Z,12Z,15Z)); PC(LTE4/18:4(6Z,9Z,12Z,15Z)); PC(LTE4/20:0); PC(LTE4/20:1(11Z)); PC(LTE4/20:2(11Z,14Z)); PC(LTE4/20:3(5Z,8Z,11Z)); PC(LTE4/20:3(8Z,11Z,14Z)); PC(LTE4/20:4(5Z,8Z,11Z,14Z)); PC(LTE4/20:4(8Z,11Z,14Z,17Z)); PC(LTE4/20:5(5Z,8Z,11Z,14Z,17Z)); PC(LTE4/22:0); PC(LTE4/22:1(13Z)); PC(LTE4/22:2(13Z,16Z)); PC(LTE4/22:3(10Z,13Z,16Z)); PC(LTE4/22:4(7Z,10Z,13Z,16Z)); PC(LTE4/22:5(4Z,7Z,10Z,13Z,16Z)); PC(LTE4/22:5(7Z,10Z,13Z,16Z,19Z)); PC(LTE4/22:6(4Z,7Z,10Z,13Z,16Z,19Z)); PC(LTE4/24:0); PC(LTE4/24:1(15Z)); PC(LTE4/2:0); PC(LTE4/DiMe(11,3)); PC(LTE4/DiMe(11,5)); PC(LTE4/DiMe(13,5)); PC(LTE4/DiMe(9,3)); PC(LTE4/DiMe(9,5)); PC(LTE4/P-16:0); PC(LTE4/P-18:0); PC(LTE4/P-18:1(11Z)); PC(LTE4/P-18:1(9Z)); PC(MonoMe(11,3)/DiMe(11,3)); PC(MonoMe(11,3)/DiMe(11,5)); PC(MonoMe(11,3)/DiMe(13,5)); PC(MonoMe(11,3)/DiMe(9,3)); PC(MonoMe(11,3)/DiMe(9,5)); PC(MonoMe(11,3)/MonoMe(11,3)); PC(MonoMe(11,3)/MonoMe(11,5)); PC(MonoMe(11,3)/MonoMe(13,5)); PC(MonoMe(11,3)/MonoMe(9,5)); PC(MonoMe(11,5)/DiMe(11,3)); PC(MonoMe(11,5)/DiMe(11,5)); PC(MonoMe(11,5)/DiMe(13,5)); PC(MonoMe(11,5)/DiMe(9,3)); PC(MonoMe(11,5)/DiMe(9,5)); PC(MonoMe(11,5)/MonoMe(11,3)); PC(MonoMe(11,5)/MonoMe(11,5)); PC(MonoMe(11,5)/MonoMe(13,5)); PC(MonoMe(11,5)/MonoMe(9,5)); PC(MonoMe(13,5)/DiMe(11,3)); PC(MonoMe(13,5)/DiMe(11,5)); PC(MonoMe(13,5)/DiMe(13,5)); PC(MonoMe(13,5)/DiMe(9,3)); PC(MonoMe(13,5)/DiMe(9,5)); PC(MonoMe(13,5)/MonoMe(11,3)); PC(MonoMe(13,5)/MonoMe(11,5)); PC(MonoMe(13,5)/MonoMe(13,5)); PC(MonoMe(13,5)/MonoMe(9,5)); PC(MonoMe(9,5)/DiMe(11,3)); PC(MonoMe(9,5)/DiMe(11,5)); PC(MonoMe(9,5)/DiMe(13,5)); PC(MonoMe(9,5)/DiMe(9,3)); PC(MonoMe(9,5)/DiMe(9,5)); PC(MonoMe(9,5)/MonoMe(11,3)); PC(MonoMe(9,5)/MonoMe(11,5)); PC(MonoMe(9,5)/MonoMe(13,5)); PC(MonoMe(9,5)/MonoMe(9,5)); PC(O-14:0/16:0); PC(O-14:0/16:1(9Z)); PC(O-16:0/14:1(9Z)); PC(O-16:0/16:1(9Z)); PC(O-16:0/18:0); PC(O-16:0/20:0); PC(O-16:0/20:3(8Z,11Z,14Z)); PC(O-16:0/20:4(8Z,11Z,14Z,17Z)); PC(O-16:0/20:5(5Z,8Z,11Z,14Z,17Z)); PC(O-16:0/22:0); PC(O-16:0/22:6(4Z,7Z,10Z,13Z,16Z,19Z)); PC(O-16:1(9Z)/14:1(9Z)); PC(O-16:1(9Z)/16:1(9Z)); PC(O-16:1(9Z)/18:0); PC(O-16:1(9Z)/18:2(9Z,12Z)); PC(O-16:1(9Z)/20:0); PC(O-16:1(9Z)/20:4(8Z,11Z,14Z,17Z)); PC(O-16:1(9Z)/22:0); PC(O-18:0/18:0); PC(O-18:0/18:2(9Z,12Z)); PC(O-18:0/20:0); PC(O-18:0/20:4(8Z,11Z,14Z,17Z)); PC(O-18:0/22:0); PC(O-18:0/22:6(4Z,7Z,10Z,13Z,16Z,19Z)); PC(O-18:0/24:0); PC(O-18:1(11Z)/16:0); PC(O-18:1(11Z)/18:2(9Z,12Z)); PC(O-18:1(9Z)/16:0); PC(O-18:1(9Z)/18:0); PC(O-18:1(9Z)/18:1(11Z)); PC(O-18:1(9Z)/18:2(9Z,12Z)); PC(O-18:1(9Z)/20:0); PC(O-18:1(9Z)/20:1(11Z)); PC(O-18:1(9Z)/20:4(8Z,11Z,14Z,17Z)); PC(O-18:1(9Z)/22:0); PC(O-18:1(9Z)/24:0); PC(O-18:2(9Z,12Z)/18:2(9Z,12Z)); PC(O-18:2(9Z,12Z)/20:0); PC(O-18:2(9Z,12Z)/22:0); PC(O-18:2(9Z,12Z)/24:0); PC(O-20:0/18:3(6Z,9Z,12Z)); PC(O-20:0/18:3(9Z,12Z,15Z)); PC(O-20:0/20:0); PC(O-20:0/20:4(8Z,11Z,14Z,17Z)); PC(O-20:0/22:0); PC(O-20:1(11Z)/20:4(8Z,11Z,14Z,17Z)); PC(O-22:0/18:3(6Z,9Z,12Z)); PC(O-22:0/18:3(9Z,12Z,15Z)); PC(O-22:0/20:1(11Z)); PC(O-22:0/20:4(8Z,11Z,14Z,17Z)); PC(O-22:0/22:3(10Z,13Z,16Z)); PC(O-22:0/22:6(4Z,7Z,10Z,13Z,16Z,19Z)); PC(O-22:1(13Z)/20:4(8Z,11Z,14Z,17Z)); PC(O-22:1(13Z)/22:2(13Z,16Z)); PC(O-22:1(13Z)/22:3(10Z,13Z,16Z)); PC(O-22:2(13Z,16Z)/20:2(11Z,14Z)); PC(O-22:2(13Z,16Z)/22:2(13Z,16Z)); PC(O-22:2(13Z,16Z)/22:3(10Z,13Z,16Z)); PC(O-22:3(10Z,13Z,16Z)/22:3(10Z,13Z,16Z)); PC(O-24:0/18:3(6Z,9Z,12Z)); PC(O-24:0/18:3(9Z,12Z,15Z)); PC(O-24:0/20:4(8Z,11Z,14Z,17Z)); PC(P-16:0/18:1(12Z)-2OH(9,10)); PC(P-16:0/18:1(12Z)-O(9S,10R)); PC(P-16:0/18:1(9Z)-O(12,13)); PC(P-16:0/18:2(10E,12Z)+=O(9)); PC(P-16:0/18:2(9Z,11E)+=O(13)); PC(P-16:0/18:3(10,12,15)-OH(9)); PC(P-16:0/18:3(9,11,15)-OH(13)); PC(P-16:0/20:3(5Z,11Z,14Z)-O(8,9)); PC(P-16:0/20:3(5Z,8Z,11Z)-O(14R,15S)); PC(P-16:0/20:3(5Z,8Z,14Z)-O(11S,12R)); PC(P-16:0/20:3(6,8,11)-OH(5)); PC(P-16:0/20:3(8Z,11Z,14Z)-2OH(5,6)); PC(P-16:0/20:3(8Z,11Z,14Z)-O(5,6)); PC(P-16:0/20:4(5E,8Z,12Z,14Z)-OH(11R)); PC(P-16:0/20:4(5Z,7E,11Z,14Z)-OH(9)); PC(P-16:0/20:4(5Z,8Z,10E,14Z)-OH(12S)); PC(P-16:0/20:4(5Z,8Z,11Z,13E)+=O(15)); PC(P-16:0/20:4(5Z,8Z,11Z,13E)-OH(15S)); PC(P-16:0/20:4(5Z,8Z,11Z,14Z)-OH(16R)); PC(P-16:0/20:4(5Z,8Z,11Z,14Z)-OH(17)); PC(P-16:0/20:4(5Z,8Z,11Z,14Z)-OH(18R)); PC(P-16:0/20:4(5Z,8Z,11Z,14Z)-OH(19S)); PC(P-16:0/20:4(5Z,8Z,11Z,14Z)-OH(20)); PC(P-16:0/20:4(6E,8Z,11Z,13E)-2OH(5S,15S)); PC(P-16:0/20:4(6E,8Z,11Z,14Z)+=O(5)); PC(P-16:0/20:4(6E,8Z,11Z,14Z)-OH(5S)); PC(P-16:0/20:4(6Z,8E,10E,14Z)-2OH(5S,12R)); PC(P-16:0/20:4(7E,9E,11Z,13E)-3OH(5S,6R,15S)); PC(P-16:0/20:4(8Z,11Z,14Z,17Z)-2OH(5S,6R)); PC(P-16:0/20:5(5Z,8Z,10E,14Z,17Z)-OH(12)); PC(P-16:0/20:5(5Z,8Z,11Z,14Z,16E)-OH(18)); PC(P-16:0/20:5(5Z,8Z,11Z,14Z,16E)-OH(18R)); PC(P-16:0/20:5(6E,8Z,11Z,14Z,17Z)-OH(5)); PC(P-16:0/20:5(7Z,9Z,11E,13E,17Z)-3OH(5,6,15)); PC(P-16:0/22:5(4Z,7Z,10Z,13Z,19Z)-O(16,17)); PC(P-16:0/22:6(4Z,7Z,10Z,12E,16Z,19Z)-OH(14)); PC(P-16:0/22:6(4Z,7Z,10Z,13E,15E,19Z)-OH(17)); PC(P-16:0/22:6(4Z,7Z,11E,13Z,15E,19Z)-2OH(10S,17)); PC(P-16:0/22:6(4Z,8Z,10Z,13Z,16Z,19Z)-OH(7)); PC(P-16:0/22:6(5Z,7Z,10Z,13Z,16Z,19Z)-OH(4)); PC(P-16:0/22:6(5Z,8E,10Z,13Z,15E,19Z)-2OH(7S, 17S)); PC(P-16:0/5-iso PGF2VI); PC(P-16:0/6 keto-PGF1alpha); PC(P-16:0/LTE4); PC(P-16:0/P-16:0); PC(P-16:0/P-18:1(11Z)); PC(P-16:0/P-18:1(9Z)); PC(P-16:0/PGD1); PC(P-16:0/PGD2); PC(P-16:0/PGE1); PC(P-16:0/PGE2); PC(P-16:0/PGF1alpha); PC(P-16:0/PGF2alpha); PC(P-16:0/PGJ2); PC(P-16:0/TXB2); PC(P-18:0/18:1(12Z)-2OH(9,10)); PC(P-18:0/18:1(12Z)-O(9S,10R)); PC(P-18:0/18:1(9Z)-O(12,13)); PC(P-18:0/18:2(10E,12Z)+=O(9)); PC(P-18:0/18:2(9Z,11E)+=O(13)); PC(P-18:0/18:3(10,12,15)-OH(9)); PC(P-18:0/18:3(9,11,15)-OH(13)); PC(P-18:0/20:3(5Z,11Z,14Z)-O(8,9)); PC(P-18:0/20:3(5Z,8Z,11Z)-O(14R,15S)); PC(P-18:0/20:3(5Z,8Z,14Z)-O(11S,12R)); PC(P-18:0/20:3(6,8,11)-OH(5)); PC(P-18:0/20:3(8Z,11Z,14Z)-2OH(5,6)); PC(P-18:0/20:3(8Z,11Z,14Z)-O(5,6)); PC(P-18:0/20:4(5E,8Z,12Z,14Z)-OH(11R)); PC(P-18:0/20:4(5Z,7E,11Z,14Z)-OH(9)); PC(P-18:0/20:4(5Z,8Z,10E,14Z)-OH(12S)); PC(P-18:0/20:4(5Z,8Z,11Z,13E)+=O(15)); PC(P-18:0/20:4(5Z,8Z,11Z,13E)-OH(15S)); PC(P-18:0/20:4(5Z,8Z,11Z,14Z)-OH(16R)); PC(P-18:0/20:4(5Z,8Z,11Z,14Z)-OH(17)); PC(P-18:0/20:4(5Z,8Z,11Z,14Z)-OH(18R)); PC(P-18:0/20:4(5Z,8Z,11Z,14Z)-OH(19S)); PC(P-18:0/20:4(5Z,8Z,11Z,14Z)-OH(20)); PC(P-18:0/20:4(6E,8Z,11Z,13E)-2OH(5S,15S)); PC(P-18:0/20:4(6E,8Z,11Z,14Z)+=O(5)); PC(P-18:0/20:4(6E,8Z,11Z,14Z)-OH(5S)); PC(P-18:0/20:4(6Z,8E,10E,14Z)-2OH(5S,12R)); PC(P-18:0/20:4(7E,9E,11Z,13E)-3OH(5S,6R,15S)); PC(P-18:0/20:4(8Z,11Z,14Z,17Z)-2OH(5S,6R)); PC(P-18:0/20:5(5Z,8Z,10E,14Z,17Z)-OH(12)); PC(P-18:0/20:5(5Z,8Z,11Z,14Z,16E)-OH(18)); PC(P-18:0/20:5(5Z,8Z,11Z,14Z,16E)-OH(18R)); PC(P-18:0/20:5(6E,8Z,11Z,14Z,17Z)-OH(5)); PC(P-18:0/20:5(7Z,9Z,11E,13E,17Z)-3OH(5,6,15)); PC(P-18:0/22:5(4Z,7Z,10Z,13Z,19Z)-O(16,17)); PC(P-18:0/22:6(4Z,7Z,10Z,12E,16Z,19Z)-OH(14)); PC(P-18:0/22:6(4Z,7Z,10Z,13E,15E,19Z)-OH(17)); PC(P-18:0/22:6(4Z,7Z,11E,13Z,15E,19Z)-2OH(10S,17)); PC(P-18:0/22:6(4Z,8Z,10Z,13Z,16Z,19Z)-OH(7)); PC(P-18:0/22:6(5Z,7Z,10Z,13Z,16Z,19Z)-OH(4)); PC(P-18:0/22:6(5Z,8E,10Z,13Z,15E,19Z)-2OH(7S, 17S)); PC(P-18:0/5-iso PGF2VI); PC(P-18:0/6 keto-PGF1alpha); PC(P-18:0/LTE4); PC(P-18:0/P-18:1(11Z)); PC(P-18:0/P-18:1(9Z)); PC(P-18:0/PGD1); PC(P-18:0/PGD2); PC(P-18:0/PGE1); PC(P-18:0/PGE2); PC(P-18:0/PGF1alpha); PC(P-18:0/PGF2alpha); PC(P-18:0/PGJ2); PC(P-18:0/TXB2); PC(P-18:1(11Z)/18:1(12Z)-2OH(9,10)); PC(P-18:1(11Z)/18:1(12Z)-O(9S,10R)); PC(P-18:1(11Z)/18:1(9Z)-O(12,13)); PC(P-18:1(11Z)/18:2(10E,12Z)+=O(9)); PC(P-18:1(11Z)/18:2(9Z,11E)+=O(13)); PC(P-18:1(11Z)/18:3(10,12,15)-OH(9)); PC(P-18:1(11Z)/18:3(9,11,15)-OH(13)); PC(P-18:1(11Z)/20:3(5Z,11Z,14Z)-O(8,9)); PC(P-18:1(11Z)/20:3(5Z,8Z,11Z)-O(14R,15S)); PC(P-18:1(11Z)/20:3(5Z,8Z,14Z)-O(11S,12R)); PC(P-18:1(11Z)/20:3(6,8,11)-OH(5)); PC(P-18:1(11Z)/20:3(8Z,11Z,14Z)-2OH(5,6)); PC(P-18:1(11Z)/20:3(8Z,11Z,14Z)-O(5,6)); PC(P-18:1(11Z)/20:4(5E,8Z,12Z,14Z)-OH(11R)); PC(P-18:1(11Z)/20:4(5Z,7E,11Z,14Z)-OH(9)); PC(P-18:1(11Z)/20:4(5Z,8Z,10E,14Z)-OH(12S)); PC(P-18:1(11Z)/20:4(5Z,8Z,11Z,13E)+=O(15)); PC(P-18:1(11Z)/20:4(5Z,8Z,11Z,13E)-OH(15S)); PC(P-18:1(11Z)/20:4(5Z,8Z,11Z,14Z)-OH(16R)); PC(P-18:1(11Z)/20:4(5Z,8Z,11Z,14Z)-OH(17)); PC(P-18:1(11Z)/20:4(5Z,8Z,11Z,14Z)-OH(18R)); PC(P-18:1(11Z)/20:4(5Z,8Z,11Z,14Z)-OH(19S)); PC(P-18:1(11Z)/20:4(5Z,8Z,11Z,14Z)-OH(20)); PC(P-18:1(11Z)/20:4(6E,8Z,11Z,13E)-2OH(5S,15S)); PC(P-18:1(11Z)/20:4(6E,8Z,11Z,14Z)+=O(5)); PC(P-18:1(11Z)/20:4(6E,8Z,11Z,14Z)-OH(5S)); PC(P-18:1(11Z)/20:4(6Z,8E,10E,14Z)-2OH(5S,12R)); PC(P-18:1(11Z)/20:4(7E,9E,11Z,13E)-3OH(5S,6R,15S)); PC(P-18:1(11Z)/20:4(8Z,11Z,14Z,17Z)-2OH(5S,6R)); PC(P-18:1(11Z)/20:5(5Z,8Z,10E,14Z,17Z)-OH(12)); PC(P-18:1(11Z)/20:5(5Z,8Z,11Z,14Z,16E)-OH(18)); PC(P-18:1(11Z)/20:5(5Z,8Z,11Z,14Z,16E)-OH(18R)); PC(P-18:1(11Z)/20:5(6E,8Z,11Z,14Z,17Z)-OH(5)); PC(P-18:1(11Z)/20:5(7Z,9Z,11E,13E,17Z)-3OH(5,6,15)); PC(P-18:1(11Z)/22:5(4Z,7Z,10Z,13Z,19Z)-O(16,17)); PC(P-18:1(11Z)/22:6(4Z,7Z,10Z,12E,16Z,19Z)-OH(14)); PC(P-18:1(11Z)/22:6(4Z,7Z,10Z,13E,15E,19Z)-OH(17)); PC(P-18:1(11Z)/22:6(4Z,7Z,11E,13Z,15E,19Z)-2OH(10S,17)); PC(P-18:1(11Z)/22:6(4Z,8Z,10Z,13Z,16Z,19Z)-OH(7)); PC(P-18:1(11Z)/22:6(5Z,7Z,10Z,13Z,16Z,19Z)-OH(4)); PC(P-18:1(11Z)/22:6(5Z,8E,10Z,13Z,15E,19Z)-2OH(7S, 17S)); PC(P-18:1(11Z)/5-iso PGF2VI); PC(P-18:1(11Z)/6 keto-PGF1alpha); PC(P-18:1(11Z)/LTE4); PC(P-18:1(11Z)/P-16:0); PC(P-18:1(11Z)/P-18:0); PC(P-18:1(11Z)/P-18:1(11Z)); PC(P-18:1(11Z)/P-18:1(9Z)); PC(P-18:1(11Z)/PGD1); PC(P-18:1(11Z)/PGD2); PC(P-18:1(11Z)/PGE1); PC(P-18:1(11Z)/PGE2); PC(P-18:1(11Z)/PGF1alpha); PC(P-18:1(11Z)/PGF2alpha); PC(P-18:1(11Z)/PGJ2); PC(P-18:1(11Z)/TXB2); PC(P-18:1(9Z)/18:1(12Z)-2OH(9,10)); PC(P-18:1(9Z)/18:1(12Z)-O(9S,10R)); PC(P-18:1(9Z)/18:1(9Z)-O(12,13)); PC(P-18:1(9Z)/18:2(10E,12Z)+=O(9)); PC(P-18:1(9Z)/18:2(9Z,11E)+=O(13)); PC(P-18:1(9Z)/18:3(10,12,15)-OH(9)); PC(P-18:1(9Z)/18:3(9,11,15)-OH(13)); PC(P-18:1(9Z)/20:3(5Z,11Z,14Z)-O(8,9)); PC(P-18:1(9Z)/20:3(5Z,8Z,11Z)-O(14R,15S)); PC(P-18:1(9Z)/20:3(5Z,8Z,14Z)-O(11S,12R)); PC(P-18:1(9Z)/20:3(6,8,11)-OH(5)); PC(P-18:1(9Z)/20:3(8Z,11Z,14Z)-2OH(5,6)); PC(P-18:1(9Z)/20:3(8Z,11Z,14Z)-O(5,6)); PC(P-18:1(9Z)/20:4(5E,8Z,12Z,14Z)-OH(11R)); PC(P-18:1(9Z)/20:4(5Z,7E,11Z,14Z)-OH(9)); PC(P-18:1(9Z)/20:4(5Z,8Z,10E,14Z)-OH(12S)); PC(P-18:1(9Z)/20:4(5Z,8Z,11Z,13E)+=O(15)); PC(P-18:1(9Z)/20:4(5Z,8Z,11Z,13E)-OH(15S)); PC(P-18:1(9Z)/20:4(5Z,8Z,11Z,14Z)-OH(16R)); PC(P-18:1(9Z)/20:4(5Z,8Z,11Z,14Z)-OH(17)); PC(P-18:1(9Z)/20:4(5Z,8Z,11Z,14Z)-OH(18R)); PC(P-18:1(9Z)/20:4(5Z,8Z,11Z,14Z)-OH(19S)); PC(P-18:1(9Z)/20:4(5Z,8Z,11Z,14Z)-OH(20)); PC(P-18:1(9Z)/20:4(6E,8Z,11Z,13E)-2OH(5S,15S)); PC(P-18:1(9Z)/20:4(6E,8Z,11Z,14Z)+=O(5)); PC(P-18:1(9Z)/20:4(6E,8Z,11Z,14Z)-OH(5S)); PC(P-18:1(9Z)/20:4(6Z,8E,10E,14Z)-2OH(5S,12R)); PC(P-18:1(9Z)/20:4(7E,9E,11Z,13E)-3OH(5S,6R,15S)); PC(P-18:1(9Z)/20:4(8Z,11Z,14Z,17Z)-2OH(5S,6R)); PC(P-18:1(9Z)/20:5(5Z,8Z,10E,14Z,17Z)-OH(12)); PC(P-18:1(9Z)/20:5(5Z,8Z,11Z,14Z,16E)-OH(18)); PC(P-18:1(9Z)/20:5(5Z,8Z,11Z,14Z,16E)-OH(18R)); PC(P-18:1(9Z)/20:5(6E,8Z,11Z,14Z,17Z)-OH(5)); PC(P-18:1(9Z)/20:5(7Z,9Z,11E,13E,17Z)-3OH(5,6,15)); PC(P-18:1(9Z)/22:5(4Z,7Z,10Z,13Z,19Z)-O(16,17)); PC(P-18:1(9Z)/22:6(4Z,7Z,10Z,12E,16Z,19Z)-OH(14)); PC(P-18:1(9Z)/22:6(4Z,7Z,10Z,13E,15E,19Z)-OH(17)); PC(P-18:1(9Z)/22:6(4Z,7Z,11E,13Z,15E,19Z)-2OH(10S,17)); PC(P-18:1(9Z)/22:6(4Z,8Z,10Z,13Z,16Z,19Z)-OH(7)); PC(P-18:1(9Z)/22:6(5Z,7Z,10Z,13Z,16Z,19Z)-OH(4)); PC(P-18:1(9Z)/22:6(5Z,8E,10Z,13Z,15E,19Z)-2OH(7S, 17S)); PC(P-18:1(9Z)/5-iso PGF2VI); PC(P-18:1(9Z)/6 keto-PGF1alpha); PC(P-18:1(9Z)/LTE4); PC(P-18:1(9Z)/P-16:0); PC(P-18:1(9Z)/P-18:0); PC(P-18:1(9Z)/P-18:1(11Z)); PC(P-18:1(9Z)/P-18:1(9Z)); PC(P-18:1(9Z)/PGD1); PC(P-18:1(9Z)/PGD2); PC(P-18:1(9Z)/PGE1); PC(P-18:1(9Z)/PGE2); PC(P-18:1(9Z)/PGF1alpha); PC(P-18:1(9Z)/PGF2alpha); PC(P-18:1(9Z)/PGJ2); PC(P-18:1(9Z)/TXB2); PC(PGD1/14:0); PC(PGD1/14:1(9Z)); PC(PGD1/16:0); PC(PGD1/16:1(9Z)); PC(PGD1/17:0); PC(PGD1/18:0); PC(PGD1/18:1(11Z)); PC(PGD1/18:1(9Z)); PC(PGD1/18:2(9Z,12Z)); PC(PGD1/18:3(6Z,9Z,12Z)); PC(PGD1/18:3(9Z,12Z,15Z)); PC(PGD1/18:4(6Z,9Z,12Z,15Z)); PC(PGD1/20:0); PC(PGD1/20:1(11Z)); PC(PGD1/20:2(11Z,14Z)); PC(PGD1/20:3(5Z,8Z,11Z)); PC(PGD1/20:3(8Z,11Z,14Z)); PC(PGD1/20:4(5Z,8Z,11Z,14Z)); PC(PGD1/20:4(8Z,11Z,14Z,17Z)); PC(PGD1/20:5(5Z,8Z,11Z,14Z,17Z)); PC(PGD1/22:0); PC(PGD1/22:1(13Z)); PC(PGD1/22:2(13Z,16Z)); PC(PGD1/22:3(10Z,13Z,16Z)); PC(PGD1/22:4(7Z,10Z,13Z,16Z)); PC(PGD1/22:5(4Z,7Z,10Z,13Z,16Z)); PC(PGD1/22:5(7Z,10Z,13Z,16Z,19Z)); PC(PGD1/22:6(4Z,7Z,10Z,13Z,16Z,19Z)); PC(PGD1/24:0); PC(PGD1/24:1(15Z)); PC(PGD1/2:0); PC(PGD1/DiMe(11,3)); PC(PGD1/DiMe(11,5)); PC(PGD1/DiMe(13,5)); PC(PGD1/DiMe(9,3)); PC(PGD1/DiMe(9,5)); PC(PGD1/P-16:0); PC(PGD1/P-18:0); PC(PGD1/P-18:1(11Z)); PC(PGD1/P-18:1(9Z)); PC(PGD2/14:0); PC(PGD2/14:1(9Z)); PC(PGD2/15:0); PC(PGD2/16:0); PC(PGD2/16:1(9Z)); PC(PGD2/17:0); PC(PGD2/18:0); PC(PGD2/18:1(11Z)); PC(PGD2/18:1(9Z)); PC(PGD2/18:2(9Z,12Z)); PC(PGD2/18:3(6Z,9Z,12Z)); PC(PGD2/18:3(9Z,12Z,15Z)); PC(PGD2/18:4(6Z,9Z,12Z,15Z)); PC(PGD2/20:0); PC(PGD2/20:1(11Z)); PC(PGD2/20:2(11Z,14Z)); PC(PGD2/20:3(5Z,8Z,11Z)); PC(PGD2/20:3(8Z,11Z,14Z)); PC(PGD2/20:4(5Z,8Z,11Z,14Z)); PC(PGD2/20:4(8Z,11Z,14Z,17Z)); PC(PGD2/20:5(5Z,8Z,11Z,14Z,17Z)); PC(PGD2/22:0); PC(PGD2/22:1(13Z)); PC(PGD2/22:2(13Z,16Z)); PC(PGD2/22:3(10Z,13Z,16Z)); PC(PGD2/22:4(7Z,10Z,13Z,16Z)); PC(PGD2/22:5(4Z,7Z,10Z,13Z,16Z)); PC(PGD2/22:5(7Z,10Z,13Z,16Z,19Z)); PC(PGD2/22:6(4Z,7Z,10Z,13Z,16Z,19Z)); PC(PGD2/24:0); PC(PGD2/24:1(15Z)); PC(PGD2/2:0); PC(PGD2/DiMe(11,3)); PC(PGD2/DiMe(11,5)); PC(PGD2/DiMe(13,5)); PC(PGD2/DiMe(9,3)); PC(PGD2/DiMe(9,5)); PC(PGD2/P-16:0); PC(PGD2/P-18:0); PC(PGD2/P-18:1(11Z)); PC(PGD2/P-18:1(9Z)); PC(PGE1/14:0); PC(PGE1/14:1(9Z)); PC(PGE1/15:0); PC(PGE1/16:0); PC(PGE1/16:1(9Z)); PC(PGE1/17:0); PC(PGE1/18:0); PC(PGE1/18:1(11Z)); PC(PGE1/18:1(9Z)); PC(PGE1/18:2(9Z,12Z)); PC(PGE1/18:3(6Z,9Z,12Z)); PC(PGE1/18:3(9Z,12Z,15Z)); PC(PGE1/18:4(6Z,9Z,12Z,15Z)); PC(PGE1/20:0); PC(PGE1/20:1(11Z)); PC(PGE1/20:2(11Z,14Z)); PC(PGE1/20:3(5Z,8Z,11Z)); PC(PGE1/20:3(8Z,11Z,14Z)); PC(PGE1/20:4(5Z,8Z,11Z,14Z)); PC(PGE1/20:4(8Z,11Z,14Z,17Z)); PC(PGE1/20:5(5Z,8Z,11Z,14Z,17Z)); PC(PGE1/22:0); PC(PGE1/22:1(13Z)); PC(PGE1/22:2(13Z,16Z)); PC(PGE1/22:3(10Z,13Z,16Z)); PC(PGE1/22:4(7Z,10Z,13Z,16Z)); PC(PGE1/22:5(4Z,7Z,10Z,13Z,16Z)); PC(PGE1/22:5(7Z,10Z,13Z,16Z,19Z)); PC(PGE1/22:6(4Z,7Z,10Z,13Z,16Z,19Z)); PC(PGE1/24:0); PC(PGE1/24:1(15Z)); PC(PGE1/2:0); PC(PGE1/DiMe(11,3)); PC(PGE1/DiMe(11,5)); PC(PGE1/DiMe(13,5)); PC(PGE1/DiMe(9,3)); PC(PGE1/DiMe(9,5)); PC(PGE1/P-16:0); PC(PGE1/P-18:0); PC(PGE1/P-18:1(11Z)); PC(PGE1/P-18:1(9Z)); PC(PGE2/14:0); PC(PGE2/14:1(9Z)); PC(PGE2/15:0); PC(PGE2/16:0); PC(PGE2/16:1(9Z)); PC(PGE2/17:0); PC(PGE2/18:0); PC(PGE2/18:1(11Z)); PC(PGE2/18:1(9Z)); PC(PGE2/18:2(9Z,12Z)); PC(PGE2/18:3(6Z,9Z,12Z)); PC(PGE2/18:3(9Z,12Z,15Z)); PC(PGE2/18:4(6Z,9Z,12Z,15Z)); PC(PGE2/20:0); PC(PGE2/20:1(11Z)); PC(PGE2/20:2(11Z,14Z)); PC(PGE2/20:3(5Z,8Z,11Z)); PC(PGE2/20:3(8Z,11Z,14Z)); PC(PGE2/20:4(5Z,8Z,11Z,14Z)); PC(PGE2/20:4(8Z,11Z,14Z,17Z)); PC(PGE2/20:5(5Z,8Z,11Z,14Z,17Z)); PC(PGE2/22:0); PC(PGE2/22:1(13Z)); PC(PGE2/22:2(13Z,16Z)); PC(PGE2/22:3(10Z,13Z,16Z)); PC(PGE2/22:4(7Z,10Z,13Z,16Z)); PC(PGE2/22:5(4Z,7Z,10Z,13Z,16Z)); PC(PGE2/22:5(7Z,10Z,13Z,16Z,19Z)); PC(PGE2/22:6(4Z,7Z,10Z,13Z,16Z,19Z)); PC(PGE2/24:0); PC(PGE2/24:1(15Z)); PC(PGE2/2:0); PC(PGE2/DiMe(11,3)); PC(PGE2/DiMe(11,5)); PC(PGE2/DiMe(13,5)); PC(PGE2/DiMe(9,3)); PC(PGE2/DiMe(9,5)); PC(PGE2/P-16:0); PC(PGE2/P-18:0); PC(PGE2/P-18:1(11Z)); PC(PGE2/P-18:1(9Z)); PC(PGF1alpha/14:0); PC(PGF1alpha/14:1(9Z)); PC(PGF1alpha/15:0); PC(PGF1alpha/16:0); PC(PGF1alpha/16:1(9Z)); PC(PGF1alpha/17:0); PC(PGF1alpha/18:0); PC(PGF1alpha/18:1(11Z)); PC(PGF1alpha/18:1(9Z)); PC(PGF1alpha/18:2(9Z,12Z)); PC(PGF1alpha/18:3(6Z,9Z,12Z)); PC(PGF1alpha/18:3(9Z,12Z,15Z)); PC(PGF1alpha/18:4(6Z,9Z,12Z,15Z)); PC(PGF1alpha/20:0); PC(PGF1alpha/20:1(11Z)); PC(PGF1alpha/20:2(11Z,14Z)); PC(PGF1alpha/20:3(5Z,8Z,11Z)); PC(PGF1alpha/20:3(8Z,11Z,14Z)); PC(PGF1alpha/20:4(5Z,8Z,11Z,14Z)); PC(PGF1alpha/20:4(8Z,11Z,14Z,17Z)); PC(PGF1alpha/20:5(5Z,8Z,11Z,14Z,17Z)); PC(PGF1alpha/22:0); PC(PGF1alpha/22:1(13Z)); PC(PGF1alpha/22:2(13Z,16Z)); PC(PGF1alpha/22:3(10Z,13Z,16Z)); PC(PGF1alpha/22:4(7Z,10Z,13Z,16Z)); PC(PGF1alpha/22:5(4Z,7Z,10Z,13Z,16Z)); PC(PGF1alpha/22:5(7Z,10Z,13Z,16Z,19Z)); PC(PGF1alpha/22:6(4Z,7Z,10Z,13Z,16Z,19Z)); PC(PGF1alpha/24:0); PC(PGF1alpha/24:1(15Z)); PC(PGF1alpha/2:0); PC(PGF1alpha/DiMe(11,3)); PC(PGF1alpha/DiMe(11,5)); PC(PGF1alpha/DiMe(13,5)); PC(PGF1alpha/DiMe(9,3)); PC(PGF1alpha/DiMe(9,5)); PC(PGF1alpha/P-16:0); PC(PGF1alpha/P-18:0); PC(PGF1alpha/P-18:1(11Z)); PC(PGF1alpha/P-18:1(9Z)); PC(PGF2alpha/14:0); PC(PGF2alpha/14:1(9Z)); PC(PGF2alpha/15:0); PC(PGF2alpha/16:0); PC(PGF2alpha/16:1(9Z)); PC(PGF2alpha/17:0); PC(PGF2alpha/18:0); PC(PGF2alpha/18:1(11Z)); PC(PGF2alpha/18:1(9Z)); PC(PGF2alpha/18:2(9Z,12Z)); PC(PGF2alpha/18:3(6Z,9Z,12Z))

Protein: Choline-phosphate cytidylyltransferase B (gene PCYT1B, UniProt Q9Y5K3, HMDBP00732, locus Xp22.11); also called CCT B, CCT-beta, CT B, CTP:phosphocholine cytidylyltransferase B, Phosphorylcholine transferase B (part 9 of 10)